Organism: Mus musculus
Category: Metabolic
Propagated by homology from PW037789

Reactions among these elements
1. Dihydroxyacetone phosphate + NADH => Glycerol 3-phosphate + NAD; catalysed by Glycerol-3-phosphate dehydrogenase [NAD(+)], cytoplasmic (Gpd1)
2. Erucoyl-CoA + Glycerol 3-phosphate => Coenzyme A + LysoPA(22:1(13Z)/0:0); catalysed by Glycerol-3-phosphate acyltransferase (Gpam)
3. LysoPA(22:1(13Z)/0:0) + Dihomo-γ-Linolenoyl-CoA => Coenzyme A + PA(22:1(13Z)/20:3(8Z,11Z,14Z)); catalysed by 1-Acyl-sn-glycerol-3-phosphate acyltransferase
4. PA(22:1(13Z)/20:3(8Z,11Z,14Z)) + Water => DG(22:1(13Z)/20:3(8Z,11Z,14Z)/0:0) + Phosphate; catalysed by Phosphatidate phosphatase
5. DG(22:1(13Z)/20:3(8Z,11Z,14Z)/0:0) + Docosahexaenoyl-CoA => TG(22:1(13Z)/20:3(8Z,11Z,14Z)/22:6(4Z,7Z,10Z,13Z,16Z,19Z)) + Coenzyme A; catalysed by Diacylglycerol O-acyltransferase

Proteins
Glycerol-3-phosphate dehydrogenase [NAD(+)], cytoplasmic (Gpd1, P13707)

Metabolites
Coenzyme A; DG(22:1(13Z)/20:3(8Z,11Z,14Z)/0:0); Dihomo-γ-Linolenoyl-CoA; Dihydroxyacetone phosphate; Docosahexaenoyl-CoA; Erucoyl-CoA; Glycerol 3-phosphate; Hydrogen Ion; LysoPA(22:1(13Z)/0:0); NAD; NADH; PA(22:1(13Z)/20:3(8Z,11Z,14Z)); Phosphate; TG(22:1(13Z)/20:3(8Z,11Z,14Z)/22:6(4Z,7Z,10Z,13Z,16Z,19Z)); Water

Summary
A triglyceride (TG, triacylglycerol, TAG, or triacylglyceride) is an ester derived from glycerol and three fatty acids. Triglycerides are the main constituents of body fat in humans and other animals, as well as vegetable fat. They are also present in the blood to enable the bidirectional transference of adipose fat and blood glucose from the liver, and are a major component of human skin oils. (Wikipedia) De novo biosynthesis of triglycerides is also known as the phosphatidic acid pathway, and it is mainly associated with the liver and adipose tissue. All membrane-localized enzymes are coloured dark green in the image. First, dihydroxyacetone phosphate (or glycerone phosphate) from glycolysis is used by the cytosolic enzyme glycerol-3-phosphate dehydrogenase [NAD(+)] to synthesize sn-glycerol 3-phosphate. Second, the mitochondrial outer membrane enzyme glycerol-3-phosphate acyltransferase esterifies an acyl-group to the sn-1 position of sn-glycerol 3-phosphate to form 1-acyl-sn-glycerol 3-phosphate (lysophosphatidic acid or LPA). The next three steps are localized to the endoplasmic reticulum membrane. The enzyme 1-acyl-sn-glycerol-3-phosphate acyltransferase converts LPA into phosphatidic acid (1,2-diacyl-sn-glycerol 3-phosphate) by esterifying an acyl-group to the sn-2 position of the glycerol backbone. Next, magnesium-dependent phosphatidate phosphatase catalyzes the conversion of phosphatidic acid into diacylglycerol. Last, the enzyme diacylglycerol O-acyltransferase synthesizes triacylglycerol from diacylglycerol and a fatty acyl-CoA.

Pathway: De Novo Triacylglycerol Biosynthesis TG(22:1(13Z)/20:3(8Z,11Z,14Z)/22:6(4Z,7Z,10Z,13Z,16Z,19Z)) (PW147146)